Cardiolipin Biosynthesis CL(18:4(6Z,9Z,12Z,15Z)/22:5(4Z,7Z,10Z,13Z,16Z)/22:5(7Z,10Z,13Z,16Z,19Z)/18:0) (SMP0339938)

Organism: Mus musculus
Category: Metabolite Pathway / Metabolic

Description
Cardiolipin (CL) is an important component of the inner mitochondrial membrane where it constitutes about 20% of the total lipid composition. It is essential for the optimal function of numerous enzymes that are involved in mitochondrial energy metabolism (Wikipedia). Cardiolipin biosynthesis occurs mainly in the mitochondria, but there also exists an alternative synthesis route for CDP-diacylglycerol that takes place in the endoplasmic reticulum. This second route may supplement this pathway. All membrane-localized enzymes are coloured dark green in the image. First, dihydroxyacetone phosphate (or glycerone phosphate) from glycolysis is used by the cytosolic enzyme glycerol-3-phosphate dehydrogenase [NAD(+)] to synthesize sn-glycerol 3-phosphate. Second, the mitochondrial outer membrane enzyme glycerol-3-phosphate acyltransferase esterifies an acyl-group to the sn-1 position of sn-glycerol 3-phosphate to form 1-acyl-sn-glycerol 3-phosphate (lysophosphatidic acid or LPA). Third, the enzyme 1-acyl-sn-glycerol-3-phosphate acyltransferase converts LPA into phosphatidic acid (PA or 1,2-diacyl-sn-glycerol 3-phosphate) by esterifying an acyl-group to the sn-2 position of the glycerol backbone. PA is then transferred to the inner mitochondrial membrane to continue cardiolipin synthesis. Fourth, magnesium-dependent phosphatidate cytidylyltransferase catalyzes the conversion of PA into CDP-diacylglycerol. Fifth, CDP-diacylglycerol--glycerol-3-phosphate 3-phosphatidyltransferase synthesizes phosphatidylglycerophosphate (PGP). Sixth, phosphatidylglycerophosphatase and protein-tyrosine phosphatase dephosphorylates PGP to form phosphatidylglycerol (PG). Last, cardiolipin synthase catalyzes the synthesis of cardiolipin by transferring a phosphatidyl group from a second CDP-diacylglycerol to PG. It requires a divalent metal cation cofactor.

References
PMID 3027100, PMID 3755721, PMID 3015943, PMID 1721057, PMID 16682971, PMID 16141072